463025.4 (emmamglass/ProbioticsAndWomensHealth): Xylene degradation
Organism: Bordetella bronchialis
8 reactions and 6 genes.
The model file names no subsystems; reactions are grouped by the subsystem or pathway that their identifiers have in BiGG, VMH, KEGG or MetaCyc, so a group may be only a fragment of its pathway.
The model names genes by KEGG entries, such as bbro:BAU06_08320. These are probably homologs, not this organism's own genes.

1. 2-Hydroxy-5-Methyl-Cis,Cis-Muconate 2-Oxo-5-Methyl-Cis-Muconate Isomerase, EC 5.3.2.-
   2-Hydroxy-5-methyl-cis,cis-muconate <-> 2-Oxo-5-methyl-cis-muconate  (cytosol)
   Genes: bbro:BAU06_08320 or byi:BYI23_B008580 or bbro:BAU06_04200

2. rxn03603, EC 1.14.12.-
   Toluate + NADPH + O2 + H+ -> 4-Methylcyclohexa-3,5-diene-1,2-cis-diol-1-carboxylic acid + NADP  (cytosol)
   Genes: hoh:Hoch_5279

3. rxn03728, EC 1.14.12.-
   o-Toluate + NADH + O2 + H+ -> 1,2-Dihydroxy-6-methylcyclohexa-3,5-dienecarboxylate + NAD  (cytosol)
   Genes: hoh:Hoch_5279

4. benzoate 1,2-dioxygenase, EC 1.14.12.-
   NADH + O2 + H+ + Toluate -> 4-Methylcyclohexa-3,5-diene-1,2-cis-diol-1-carboxylic acid + NAD  (cytosol)
   Genes: hoh:Hoch_5279

5. benzoate 1,2-dioxygenase, EC 1.14.12.-
   m-toluate + NADH + O2 + H+ -> 1,2-Dihydroxy-3-methylcyclohexa-3,5-dienecarboxylate + NAD  (cytosol)
   Genes: hoh:Hoch_5279

6. 4-Methylcatechol:oxygen 2,3-oxidoreductase(decyclizing), EC 1.13.11.2
   O2 + 4-Methylcatechol -> 2-Hydroxy-5-methyl-cis,cis-muconic semialdehyde + H+  (cytosol)
   Genes: fam:OYT1_ch0909

7. 2-Hydroxy-5-methyl-cis,cis-muconic-semialdehyde formylhydrolase, EC 3.7.1.9
   2-Hydroxy-5-methyl-cis,cis-muconic semialdehyde + H2O -> 2-Hydroxy-cis-hex-2,4-dienoate + Formate + H+  (cytosol)
   Genes: ppse:BN5_3615

8. 3-Methylcatechol:oxygen 2,3-oxidoreductase(decyclizing), EC 1.13.11.2
   O2 + 3-Methylcatechol -> 2-Hydroxy-6-oxo-hept-2,4-dienoate + H+  (cytosol)
   Genes: fam:OYT1_ch0909